Aminoacyl-tRNA biosynthesis in Methanomethylovorans hollandica (strain DSM 15978 / NBRC 107637 / DMS1)
Subsystem of Path2Models BMID000000142462, a genome-scale metabolic model of Methanomethylovorans hollandica (strain DSM 15978 / NBRC 107637 / DMS1). It holds 23 reactions and 26 genes.
The model assigns no subsystems; reactions are grouped by the KEGG pathway of their KEGG reaction, so a group may be only a fragment of its pathway. Arrows are two-way because the pipeline did not curate directions.

reaction | equation | compartment | EC | gene rule | PMID
L-Cysteine:tRNA(Cys) ligase (AMP-forming) | H(+) + ATP + L-cysteine zwitterion + tRNA(Cys) ⇌ diphosphate(3-) + AMP + L-cysteinyl-tRNA(Cys) | intracellular | 6.1.1.16 | METHO_RS00505 [Metho_0101] | -
O-phospho-L-seryl-tRNACys:hydrogen sulfide 2-aminopropanoate transferase | hydrogen sulfide + O-Phosphoseryl-tRNA(Cys) ⇌ phosphate + L-cysteinyl-tRNA(Cys) | intracellular | 2.5.1.73 | pscS [Metho_0600] or pscS [Metho_2240] | -
L-glutamate:tRNA(Glu) ligase (AMP-forming) | ATP + L-glutamate + tRNA(Glu) ⇌ diphosphate(3-) + AMP + L-glutamyl-tRNA(Glu) | intracellular | 6.1.1.17, 6.1.1.24 | METHO_RS03930 [Metho_0813] | -
Glu-tRNA(Gln):L-glutamine amido-ligase(ADP-forming) | H2O + ATP + L-glutamine zwitterion + L-glutamyl-tRNA(Glu) ⇌ 2 H(+) + ADP + L-glutamate + Gln-tRNA(Gln) + phosphate | intracellular | 6.3.5.7 | gatB [Metho_0331] or gatA [Metho_0332] or gatC [Metho_0333] or gatD [Metho_1010] or gatE [Metho_1081] | -
Asp-tRNA(Asn):L-glutamine amido-ligase (ADP-forming) | H2O + ATP + L-glutamine zwitterion + L-aspartyl-tRNA(Asn) ⇌ 2 H(+) + ADP + L-glutamate + Asn-tRNA(Asn) + phosphate | intracellular | 6.3.5.6 | gatB [Metho_0331] or gatA [Metho_0332] or gatC [Metho_0333] | -
L-Isoleucine:tRNA(Ile) ligase (AMP-forming) | H(+) + diphosphate(3-) + AMP + L-isoleucyl-tRNA(Ile) ⇌ L-isoleucine zwitterion + ATP + tRNA(Ile) | intracellular | 6.1.1.5 | ileS [Metho_1546] | -
L-Histidine:tRNA(His) ligase (AMP-forming) | H(+) + diphosphate(3-) + AMP + L-histidyl-tRNA(His) ⇌ L-histidine zwitterion + ATP + tRNA(His) | intracellular | 6.1.1.21 | hisS [Metho_1856] | -
L-Phenylalanine:tRNA(Ala) ligase (AMP-forming) | H(+) + diphosphate(3-) + AMP + L-phenylalanyl-tRNA(Phe) ⇌ ATP + tRNA(Phe) + L-phenylalanine | intracellular | 6.1.1.20 | pheT [Metho_1056] or pheS [Metho_2213] | -
L-Arginine:tRNA(Arg) ligase (AMP-forming) | 2 H(+) + diphosphate(3-) + AMP + Arg-tRNA(Arg) ⇌ ATP + L-argininium(1+) + tRNA(Arg) | intracellular | 6.1.1.19 | argS [Metho_0040] | -
glycine:tRNA(Gly) ligase (AMP-forming) | H(+) + diphosphate(3-) + AMP + glycyl-tRNA(Gly) ⇌ glycine + ATP + tRNA(Gly) | intracellular | 6.1.1.14 | glyS [Metho_0253] | -
L-Aspartate:tRNA(Asp) ligase (AMP-forming) | ATP + L-aspartate(1-) + tRNA(Asp) ⇌ diphosphate(3-) + AMP + L-aspartyl-tRNA(Asn) | intracellular | 6.1.1.12, 6.1.1.23 | aspS [Metho_1011] | -
L-Serine:tRNA(Ser) ligase (AMP-forming) | H(+) + diphosphate(3-) + AMP + L-seryl-tRNA(Ser) ⇌ ATP + L-serine + tRNA(Ser) | intracellular | 6.1.1.11 | METHO_RS08820 [Metho_1840] | -
L-serine:tRNASec ligase (AMP-forming) | H(+) + ATP + L-serine + tRNA(Sec) ⇌ diphosphate(3-) + AMP + L-seryl-tRNA(Sec) | intracellular | 6.1.1.11 | METHO_RS08820 [Metho_1840] | -
L-Methionine:tRNAMet ligase (AMP-forming) | H(+) + diphosphate(3-) + AMP + Met-tRNA(Met) ⇌ ATP + L-methionine zwitterion + tRNA(Met) | intracellular | 6.1.1.10 | metG [Metho_2371] | -
L-Valine:tRNAVal ligase (AMP-forming) | H(+) + diphosphate(3-) + AMP + L-valyl-tRNA(Val) ⇌ L-valine zwitterion + ATP + tRNA(Val) | intracellular | 6.1.1.9 | METHO_RS08950 [Metho_1867] | -
L-Alanine:tRNA(Ala) ligase (AMP-forming) | H(+) + diphosphate(3-) + AMP + Ala-tRNA(Ala) ⇌ ATP + L-alanine zwitterion + tRNA(Ala) | intracellular | 6.1.1.7 | alaS [Metho_0470] | -
L-Lysine:tRNALys ligase (AMP-forming) | H(+) + ATP + L-lysinium(1+) + MNXM95609 ⇌ diphosphate(3-) + AMP + L-lysyl-tRNA(Lys) | intracellular | 6.1.1.6 | lysS [Metho_0184] | -
L-Leucine:tRNA(Leu) ligase (AMP-forming) | H(+) + diphosphate(3-) + AMP + Leu-tRNA(Leu) ⇌ L-leucine zwitterion + ATP + tRNA(Leu) | intracellular | 6.1.1.4 | leuS [Metho_0579] | -
L-Threonine:tRNA(Thr) ligase (AMP-forming) | H(+) + diphosphate(3-) + AMP + L-threonyl-tRNA(Thr) ⇌ L-threonine zwitterion + ATP + tRNA(Thr) | intracellular | 6.1.1.3 | METHO_RS02415 [Metho_0494] | -
L-Tryptophan -tRNA(Trp) ligase (AMP-forming) | H(+) + diphosphate(3-) + AMP + L-tryptophyl-tRNA(Trp) ⇌ ATP + tRNA(Trp) + L-tryptophan zwitterion | intracellular | 6.1.1.2 | METHO_RS10605 [Metho_2214] | -
L-Tyrosine:tRNA(Tyr) ligase (AMP-forming) | H(+) + diphosphate(3-) + AMP + L-tyrosyl-tRNA(Tyr) ⇌ ATP + L-tyrosine zwitterion + tRNA(Tyr) | intracellular | 6.1.1.1 | METHO_RS09865 [Metho_2059] | -
L-proline:tRNA(Pro) ligase (AMP-forming) | H(+) + diphosphate(3-) + AMP + L-prolyl-tRNA(Pro) ⇌ L-proline + ATP + tRNA(Pro) | intracellular | 6.1.1.15 | proS [Metho_1872] | -
O-phospho-L-serine:tRNA(Cys) ligase (AMP-forming) | ATP + O-phospho-L-serine + tRNA(Cys) ⇌ diphosphate(3-) + AMP + O-Phosphoseryl-tRNA(Cys) | intracellular | 6.1.1.27 | sepS [Metho_0248] | -